De Novo Triacylglycerol Biosynthesis TG(10:0/19:0/i-24:0) (SMP0104996, PW106037)

Organism: Rattus norvegicus
Category: Metabolic

Description:
A triglyceride (TG, triacylglycerol, TAG, or triacylglyceride) is an ester derived from glycerol and three fatty acids. Triglycerides are the main constituents of body fat in humans and other animals, as well as vegetable fat. They are also present in the blood to enable the bidirectional transference of adipose fat and blood glucose from the liver, and are a major component of human skin oils (Wikipedia). De novo biosynthesis of triglycerides is also known as the phosphatidic acid pathway, and it is mainly associated with the liver and adipose tissue. All membrane-localized enzymes are coloured dark green in the image. First, dihydroxyacetone phosphate (or glycerone phosphate) from glycolysis is used by the cytosolic enzyme glycerol-3-phosphate dehydrogenase [NAD(+)] to synthesize sn-glycerol 3-phosphate. Second, the mitochondrial outer membrane enzyme glycerol-3-phosphate acyltransferase esterifies an acyl-group to the sn-1 position of sn-glycerol 3-phosphate to form 1-acyl-sn-glycerol 3-phosphate (lysophosphatidic acid or LPA). The next three steps are localized to the endoplasmic reticulum membrane. The enzyme 1-acyl-sn-glycerol-3-phosphate acyltransferase converts LPA into phosphatidic acid (1,2-diacyl-sn-glycerol 3-phosphate) by esterifying an acyl-group to the sn-2 position of the glycerol backbone. Next, magnesium-dependent phosphatidate phosphatase catalyzes the conversion of phosphatidic acid into diacylglycerol. Last, the enzyme diacylglycerol O-acyltransferase synthesizes triacylglycerol from diacylglycerol and a fatty acyl-CoA.

Steps:
1. NADH + Dihydroxyacetone phosphate + Hydrogen Ion => NAD + Glycerol 3-phosphate; enzyme: Glycerol-3-phosphate dehydrogenase [NAD(+)], cytoplasmic (Gpd1l)
2. Decanoyl-CoA + Glycerol 3-phosphate => Coenzyme A + LPA(10:0/0:0); enzyme: Glycerol-3-phosphate acyltransferase 2, mitochondrial (Gpat2)
3. Transport: LPA(10:0/0:0) [Mitochondrial Outer Membrane] => LPA(10:0/0:0) [Endoplasmic Reticulum Membrane]
4. Nonadecanoyl-CoA + LPA(10:0/0:0) => Coenzyme A + PA(10:0/19:0); enzyme: 1-acylglycerol-3-phosphate O-acyltransferase 1
5. Water + PA(10:0/19:0) => Phosphate + DG(10:0/19:0/0:0); enzyme: Lipin 2
6. Isotetracosanoyl-CoA + DG(10:0/19:0/0:0) => Coenzyme A + TG(10:0/19:0/i-24:0); enzyme: Diacylglycerol O-acyltransferase (Dgat1)

Linked pathways:
Glycolysis via Dihydroxyacetone phosphate

Proteins:
Glycerol-3-phosphate dehydrogenase [NAD(+)] (Gpd1l, D3ZAP9); Glycerol-3-phosphate acyltransferase 2, mitochondrial (Gpat2, D3ZI76); 1-acylglycerol-3-phosphate O-acyltransferase 1; Lipin 2; Diacylglycerol O-acyltransferase 1 (Dgat1, Q9ERM3)

Metabolites:
Coenzyme A; DG(10:0/19:0/0:0); Decanoyl-CoA; Dihydroxyacetone phosphate; Glycerol 3-phosphate; Hydrogen Ion; Isotetracosanoyl-CoA; LPA(10:0/0:0); NAD; NADH; Nonadecanoyl-CoA; PA(10:0/19:0); Phosphate; TG(10:0/19:0/i-24:0); Water